SuL2_transposed_filled_constrained (YahyaFarooqi/AntiGEM): Arginine and proline metabolism
Organism: Bacillus subtilis subsp. subtilis str. 168
11 reactions and 16 genes.
The model file names no subsystems; reactions are grouped by the subsystem or pathway that their identifiers have in BiGG, VMH, KEGG or MetaCyc, so a group may be only a fragment of its pathway.

1. Acetylglutamate kinase (ACGK), EC 2.7.2.8
   N-Acetyl-L-glutamate + ATP → N-Acetyl-L-glutamyl 5-phosphate + ADP  (cytosol)
   Genes: argB [BSU11210]

2. N-acetyl-g-glutamyl-phosphate reductase (AGPR), EC 1.2.1.38
   N-Acetyl-L-glutamyl 5-phosphate + H+ + NADPH → N-Acetyl-L-glutamate 5-semialdehyde + NADP+ + Phosphate  (cytosol)
   Genes: argC [BSU11190]

3. Acetylornithine transaminase (ACOTA), EC 2.6.1.11
   N-Acetyl-L-glutamate 5-semialdehyde + L-Glutamate → N2-Acetyl-L-ornithine + 2-Oxoglutarate  (cytosol)
   Genes: argD [BSU11220]

4. Argininosuccinate synthase (ARGSS), EC 6.3.4.5
   L-Aspartate + ATP + L-Citrulline → AMP + N(omega)-(L-Arginino)succinate + H+ + Diphosphate  (cytosol)
   Genes: argG [BSU29450]

5. Argininosuccinate lyase (ARGSL), EC 4.3.2.1
   N(omega)-(L-Arginino)succinate → L-Arginine + Fumarate  (cytosol)
   Genes: argH [BSU29440]

6. Carbamoyl-phosphate synthase (glutamine-hydrolysing) (CBPS), EC 6.3.5.5
   2 ATP + L-Glutamine + H2O + Bicarbonate → 2 ADP + Carbamoyl phosphate + L-Glutamate + 2 H+ + Phosphate  (cytosol)
   Genes: (carA [BSU11230] and carB [BSU11240]) or (pyrAA [BSU15510] and pyrAB [BSU15520])

7. Glutamate 5-kinase (GLU5K), EC 2.7.2.11
   ATP + L-Glutamate → ADP + L-Glutamate 5-phosphate  (cytosol)
   Genes: proB [BSU13120] or proJ [BSU18470]

8. Glutamate-5-semialdehyde dehydrogenase (G5SD), EC 1.2.1.41
   L-Glutamate 5-phosphate + H+ + NADPH → L-Glutamate 5-semialdehyde + NADP+ + Phosphate  (cytosol)
   Genes: proA [BSU13130]

9. L-glutamate 5-semialdehyde dehydratase (spontaneous) (G5SADs)
   L-Glutamate 5-semialdehyde → 1-Pyrroline-5-carboxylate + H2O + H+  (cytosol)

10. Pyrroline-5-carboxylate reductase (P5CR), EC 1.5.1.2
   1-Pyrroline-5-carboxylate + 2 H+ + NADPH → NADP+ + L-Proline  (cytosol)
   Genes: proCC [BSU12910] or proH [BSU18480] or proI [BSU23800]

11. Proline oxidase  L proline  NAD (PRO1x), EC 1.5.1.2, 1.5.99.8
   NAD+ + L-Proline → 1-Pyrroline-5-carboxylate + 2 H+ + NADH  (cytosol)
   Genes: putB [BSU03200]

Genes: argB, argD, argH, argG, argC, carA, carB, pyrAA, pyrAB, proA, proB, proJ, putB, proCC, proH, proI